ABC transporter in Pseudomonas aeruginosa PAO1 (part 6 of 6)
Subsystem of genome-scale metabolic model for Pseudomonas aeruginosa PAO1 (medeirosfilho1/Integration-paeruginosa), a genome-scale metabolic model of Pseudomonas aeruginosa PAO1. It holds 197 reactions and 229 genes.

197. Copper import via ABC system (periplasm to cytoplasm, irreversible)
   H2O [cytosol] + ATP [cytosol] + Cu2+ [periplasm] => ADP [cytosol] + Phosphate [cytosol] + Cu2+ [cytosol] + H+ [cytosol]
   Genes: (PA1549) or (PA3690) or (PA3920)
   Note: PROTEIN_ASSOCIATION: PA1549 or PA3690 or PA3920
PROTEIN_CLASS: 3.A.3.5|3.A.3.6
SOURCE: Opt208964
DGR: -6.82
DGR_ERROR: 0.72
KEGG: null
METACYC: null
BIGG: Cuabc
IMO1056: null
KEGG_PATHWAY: null
METACYC_PATHWAY: null
MODELSEED_PATHWAY: null
REFERENCES: null